638617.0 (lanl/friendlyNets), a genome-scale metabolic model of Bifidobacterium bohemicum: subsystems with one or two reactions
The model file names no subsystems; reactions are grouped by the subsystem or pathway that their identifiers have in BiGG, VMH, KEGG or MetaCyc, so a group may be only a fragment of its pathway.

- S-Ribosylhomocysteine => Homocysteine + 4-5-dihydroxy-2-3-pentanedione in the cytosol. S-ribosylhomocysteine lyase (EC 4.4.1.21), encoded by SCB72695.1.
Subsystem: S-adenosyl-L-methionine cycle I

- 2-Oxoglutarate + L-histidinol-phosphate <=> imidazole acetol-phosphate + L-Glutamate in the cytosol. 5-Amino-2-oxopentanoate:2-oxoglutarate aminotransferase (EC 2.6.1.9), encoded by SCB95188.1.
Subsystem: Histidine metabolism

- H2O + PPi => 2 Phosphate + H+ in the cytosol. diphosphate phosphohydrolase (EC 3.6.1.1), encoded by SCC03678.1.
Subsystem: (aminomethyl)phosphonate degradation

- NAD + Glycerol <=> Glycerone + NADH + H+ in the cytosol. glycerol:NAD+ 2-oxidoreductase (EC 1.1.1.6), encoded by SCB89997.1.
- NAD + Glycerol <=> NADH + H+ + D-Glyceraldehyde in the cytosol. Glycerol:NAD+ oxidoreductase (EC 1.1.1.-, 1.1.1.1, 1.1.1.21), encoded by SCB77200.1 or SCB95958.1 or SCC06179.1 or SCC15549.1.
Subsystem: Glycerolipid metabolism

- Acetate + ATP <=> ADP + Acetylphosphate in the cytosol. ATP:acetate phosphotransferase (EC 2.7.2.1, 2.7.2.15), encoded by SCB81904.1.
- Phosphate + Acetyl-CoA <=> CoA + Acetylphosphate in the cytosol. acetyl-CoA:phosphate acetyltransferase (EC 2.3.1.8), encoded by SCB81879.1.
Subsystem: Taurine and hypotaurine metabolism

- 2-Deoxy-D-gluconate + NAD <=> 3-Dehydro-2-deoxy-D-gluconate + NADH + H+ in the cytosol. 2-deoxy-D-gluconate 3-dehydrogenase (EC 1.1.1.125), encoded by SCB83104.1.
Subsystem: 2-deoxy-D-glucose 6-phosphate degradation

- Inositol 1-phosphate + H2O => L-Inositol + Phosphate in the cytosol. 1D-myo-Inositol 1-phosphate phosphohydrolase (EC 3.1.3.25), encoded by SCB73805.1.
- Inositol 4-phosphate + H2O => Phosphate + L-Inositol in the cytosol. 1D-myo-Inositol 4-phosphate phosphohydrolase (EC 3.1.3.25), encoded by SCB73805.1.
Subsystem: Inositol phosphate metabolism

- (S)-3-Hydroxybutyryl-CoA + NAD <=> Acetoacetyl-CoA + NADH + H+ in the cytosol. (S)-3-Hydroxybutanoyl-CoA:NAD+ oxidoreductase (EC 1.1.1.211, 1.1.1.35), encoded by SCB91342.1.
- 2 Acetyl-CoA <=> CoA + Acetoacetyl-CoA in the cytosol. Acetyl-CoA:acetyl-CoA C-acetyltransferase (EC 2.3.1.9), encoded by SCC11224.1 or SCC11224.1.
Subsystem: Fatty Acid Degradation

- Lauroyl-CoA + H2O => CoA + H+ + ddca in the cytosol. lauroyl-CoA hydrolase (EC 3.1.2.2), encoded by SCB86702.1.
Subsystem: sporopollenin precursors biosynthesis

- D-fructose-1,6-bisphosphate + H2O => D-fructose-6-phosphate + Phosphate in the cytosol. D-Fructose-1,6-bisphosphate 1-phosphohydrolase (EC 3.1.3.11), encoded by SCB90129.1.
- D-fructose-1,6-bisphosphate <=> Glycerone-phosphate + Glyceraldehyde3-phosphate in the cytosol. D-fructose-1,6-bisphosphate D-glyceraldehyde-3-phosphate-lyase (glycerone-phosphate-forming) (EC 4.1.2.13), encoded by SCC13930.1.
Subsystem: Methane metabolism

- L-Aspartate4-semialdehyde + Pyruvate => Dihydrodipicolinate + 2 H2O + H+ in the cytosol. L-Aspartate-4-semialdehyde hydro-lyase (adding pyruvate and cyclizing) (EC 4.2.1.52), encoded by SCB95525.1 or SCC08937.1.
Subsystem: L-lysine biosynthesis I

- NAD + Glycerate <=> Tartronate semialdehyde + NADH + H+ in the cytosol. (R)-Glycerate:NAD+ oxidoreductase (EC 1.1.1.60), encoded by SCC08875.1.
- NADP + Glycerate <=> NADPH + H+ + Tartronate semialdehyde in the cytosol. (R)-Glycerate:NADP+ oxidoreductase (EC 1.1.1.60), encoded by SCC08875.1.
Subsystem: Glyoxylate and dicarboxylate metabolism

- Glycerol [cytosol] <=> Glycerol [extracellular space]. glycerol transport in/out via diffusion reversible, encoded by SCB99118.1.
Subsystem: glycerol degradation I

- FMN + NADH + 2 H+ => FMNH2 + NAD in the cytosol. FMNH2:NAD+ oxidoreductase (EC 1.5.1.-, 1.5.1.29, 1.5.1.39), encoded by SCC01125.1.
Subsystem: Butirosin and neomycin biosynthesis

- Riboflavin + ATP => ADP + FMN + H+ in the cytosol. ATP:riboflavin 5'-phosphotransferase (EC 2.7.1.26), encoded by SCB96961.1.
- ATP + FMN => FAD + PPi in the cytosol. ATP:FMN adenylyltransferase (EC 2.7.7.2), encoded by SCB96961.1.
Subsystem: Riboflavin metabolism

- H2O + Acetyl-CoA + Acetoacetyl-CoA => HMG-CoA + CoA + H+ in the cytosol. acetyl-CoA:acetoacetyl-CoA C-acetyltransferase (thioester-hydrolysing, carboxymethyl-forming) (EC 2.3.3.10, 4.1.3.5), encoded by SCC11281.1.
Subsystem: Synthesis and degradation of ketone bodies

- D-Glucarate => 2-Dehydro-3-deoxy-D-glucarate + H2O in the cytosol. D-glucarate hydro-lyase (EC 4.2.1.40), encoded by SCC11653.1.
- D-Glucarate => 5-Dehydro-4-deoxy-D-glucarate + H2O in the cytosol. D-Glucarate hydro-lyase (EC 4.2.1.40), encoded by SCC11653.1.
Subsystem: Ascorbate and aldarate metabolism

- ATP + CoA + Succinate => Succinyl-CoA + ADP + Phosphate in the cytosol. Succinate:CoA ligase (ADP-forming) (EC 6.2.1.5), encoded by SCB75234.1 and SCB75202.1.
Subsystem: Citrate cycle (TCA cycle)

- Lipoate + ATP => Lipoyl-AMP + PPi in the cytosol. ATP:lipoate adenylyltransferase (EC 2.7.7.63), encoded by SCC10973.1.
- (R)-Lipoic acid + ATP => PPi + Lipoyl-AMP in the cytosol. ATP:lipoate adenylyltransferase (EC 2.7.7.63), encoded by SCC10973.1.
Subsystem: Lipoic acid metabolism

- tRNA(Pro) + ATP + L-Proline => L-Prolyl-tRNA(Pro) + PPi + AMP + 2 H+ in the cytosol. L-Proline:tRNA(Pro) ligase (AMP-forming) (EC 6.1.1.15), encoded by SCB85134.1.
Subsystem: Aminoacyl-tRNA biosynthesis

- D-fructose-1-phosphate <=> D-Glyceraldehyde + Glycerone-phosphate in the cytosol. D-Fructose 1-phosphate D-glyceraldehyde-3-phosphate-lyase (EC 4.1.2.13), encoded by SCC13930.1.
Subsystem: Fructose and mannose metabolism

- Phosphoenolpyruvate + Glycerone <=> Pyruvate + Glycerone-phosphate in the cytosol. Phosphoenolpyruvate:glycerone phosphotransferase (EC 2.7.1.121), encoded by SCB90818.1.
Subsystem: glycerol degradation V

- H2O + Cys-Gly <=> Glycine + L-Cysteine in the cytosol. L-cysteinylglycine dipeptidase (EC 3.4.11.1, 3.4.11.2, 3.4.11.23), encoded by SCB84968.1 or SCB95630.1.
Subsystem: Glutathione metabolism

- 6-Phospho-D-gluconate + NAD => NADH + CO2 + D-Ribulose5-phosphate in the cytosol. rxn11040 (EC 1.1.1.343, 1.1.1.44), encoded by SCB83022.1 or SCB90329.1.
Subsystem: heterolactic fermentation

- ADP [cytosol] + Phosphate [cytosol] + 4 H+ [extracellular space] <=> H2O [cytosol] + ATP [cytosol] + 3 H+ [cytosol]. F(1)-ATPase (EC 3.6.3.14, 7.1.2.2), encoded by SCC09978.1 or (SCC10050.1 and SCC10122.1 and SCC10099.1 and SCC10147.1 and SCC10070.1) or SCC10032.1.
- ADP [cytosol] + Phosphate [cytosol] + 4 H+ [extracellular space] => H2O [cytosol] + ATP [cytosol] + 3 H+ [cytosol]. coupling factors (F0, F1 and CF1) (EC 3.6.3.14, 7.1.2.2), no gene assigned.
Subsystem: ATP biosynthesis

- Acetoacetate + H+ + Fumarate <=> Fumarylacetoacetate + H2O in the cytosol. 4-fumarylacetoacetate fumarylhydrolase (EC 3.7.1.2), encoded by SCB92043.1.
Subsystem: Tyrosine metabolism

- L-Alanine <=> D-Alanine in the cytosol. alanine racemase (EC 5.1.1.1), encoded by SCB72739.1.
- ATP + 2 D-Alanine => ADP + Phosphate + H+ + Ala-Ala in the cytosol. D-AlanineD-Alanine ligase (ADP-forming) (EC 6.3.2.4), encoded by SCC04826.1 or SCC15920.1.
Subsystem: D-Alanine metabolism

- Thiamin + ATP => TPP + AMP + H+ in the cytosol. ATP:thiamine diphosphotransferase (EC 2.7.6.2), encoded by SCC01894.1.
Subsystem: Thiamine metabolism

- ATP + CoA + Acetoacetate => PPi + AMP + H+ + Acetoacetyl-CoA in the cytosol. Acetoacetate:CoA ligase (AMP-forming) (EC 6.2.1.16), encoded by SCB76301.1 or SCB80552.1.
- BDOH + NAD <=> (-)-acetoin + NADH + H+ in the cytosol. (R,R)-Butane-2,3-diol:NAD+ oxidoreductase (EC 1.1.1.4), encoded by SCB87014.1.
Subsystem: Butanoate metabolism

- NADH + H+ + Ubiquinone-8 => NAD + Ubiquinol-8 in the cytosol. dihydronicotinamide adenine dinucleotide-coenzyme Q reductase (EC 1.6.5.2, 1.6.5.3, 1.6.5.9), encoded by SCB87138.1.
- Succinate + Ubiquinone-8 <=> Fumarate + Ubiquinol-8 in the cytosol. fumarate reductase complex (i.e. FRD, involved in anaerobic respiration, repressed in aerobic respiration) (EC 1.3.5.1, 1.3.99.1), encoded by SCB83746.1 or SCB83724.1.
Subsystem: aerobic respiration I (cytochrome c)

- strcoa + H2O => CoA + H+ + ocdca in the cytosol. Stearoyl-CoA hydrolase (EC 3.1.2.2), encoded by SCB86702.1.
Subsystem: Biosynthesis of unsaturated fatty acids

- Isopentenyldiphosphate + Geranylgeranyl diphosphate => pendp + PPi + H+ in the cytosol. geranylgeranyl-diphosphate:isopentenyl-diphosphate transtransferase (EC 2.5.1.81), encoded by SCB86991.1.
Subsystem: ophiobolin F biosynthesis

- UDP-N-acetylglucosamine + Undecaprenylphosphate <=> Undecaprenyl diphospho N-acetyl-glucosamine + UMP in the cytosol. UDP-N-acetyl-D-glucosamine:undecaprenyl-phosphate N-acetyl-D-glucosamine phosphotransferase (EC 2.7.8.33), encoded by SCB85754.1.
Subsystem: enterobacterial common antigen biosynthesis

- 4-Carboxymuconolactone + H+ => 3-oxoadipate-enol-lactone + CO2 in the cytosol. 4-Carboxymuconolactone carboxy-lyase (EC 4.1.1.44), encoded by SCB77126.1 or SCB77154.1.
Subsystem: Benzoate degradation

- ATP + CoA + ocdca => PPi + AMP + H+ + strcoa in the cytosol. acyl-coenzyme A ligase (EC 6.2.1.3), encoded by SCB76301.1 or SCB80552.1.
- ATP + CoA + Myristic acid => PPi + AMP + H+ + Myristoyl-CoA in the cytosol. acyl-coenzyme A ligase (EC 6.2.1.3), encoded by SCB76301.1 or SCB80552.1.
Subsystem: long-chain fatty acid activation

- UDP-glucose + D-glucose-6-phosphate <=> UDP + Trehalose 6-phosphate in the cytosol. UDPglucose:D-glucose-6-phosphate 1-alpha-D-glucosyltransferase (EC 2.4.1.15), encoded by SCC12484.1.
Subsystem: trehalose biosynthesis I

- 4-Nitrophenyl phosphate + H2O => PNP + Phosphate in the cytosol. 4-Nitrophenyl phosphate phosphohydrolase (EC 3.1.3.1, 3.1.3.2, 3.1.3.41), encoded by SCB78078.1.
Subsystem: Aminobenzoate degradation

- ATP + Formate + GAR => ADP + Phosphate + H+ + N-Formyl-GAR in the cytosol. glycinamide ribonucleotide transformylase (EC 2.1.2.-), encoded by SCB73137.1.
Subsystem: superpathway of purine nucleotides de novo biosynthesis II

- NADP + D-glucose-6-phosphate <=> NADPH + H+ + 6-phospho-D-glucono-1-5-lactone in the cytosol. D-glucose-6-phosphate:NADP+ 1-oxidoreductase (EC 1.1.1.363, 1.1.1.49), encoded by SCC06403.1.
Subsystem: pentose phosphate pathway (oxidative branch) I

- NAD + CoA + Pyruvate => NADH + CO2 + Acetyl-CoA in the cytosol. pyruvate:NAD+ 2-oxidoreductase (CoA-acetylating) (EC 1.2.1.-, 1.2.1.M10, 1.2.4.1), encoded by SCB78699.1.
Subsystem: pyruvate fermentation to acetate and lactate I

- 2-Oxo-6-aminocaproate => delta1-Piperideine-2-carboxylate + H2O + H+ in the cytosol. 6-Amino-2-oxohexanoate cyclation, no gene assigned.
Subsystem: Lysine degradation

- 2-Amino-3-carboxymuconate semialdehyde => Quinolinate + H2O in the cytosol. rxn02989, no gene assigned.
Subsystem: Tryptophan metabolism

- H2O2 + 2-Oxo-6-aminocaproate => 5-Aminopentanoate + H2O + CO2 in the cytosol. RXN-8243, no gene assigned.
Subsystem: L-lysine degradation VII

- UDP-N-acetyl-D-mannosamine + Undecaprenyl diphospho N-acetyl-glucosamine => N-Acetyl-beta-D-mannosaminyl-1,4-N-acetyl-D- glucosaminyldiphosphoundecaprenol + UDP in the cytosol. UDP-N-acetyl-D-mannosamine:N-acetyl-beta-D-glucosaminyldiphosphoundecaprenol beta-1,4-N-acetylmannosaminyltransferase (EC 2.4.1.187), no gene assigned.
Subsystem: poly(ribitol phosphate) wall teichoic acid biosynthesis I (B. subtilis)

- Isopentenyldiphosphate + Farnesyldiphosphate => trans,trans,cis-Geranylgeranyl diphosphate + PPi + H+ in the cytosol. Farnesyl diphosphate:Isopentenyl diphosphate farnesyl cistransferase (EC 2.5.1.-), no gene assigned.
Subsystem: rubber biosynthesis

- L-Glutamine + ribose-5-phosphate + Glyceraldehyde3-phosphate => 3 H2O + Phosphate + Pyridoxal phosphate + L-Glutamate + H+ in the cytosol. pyridoxal 5'-phosphate synthase (glutamine hydrolyzing) (EC 4.3.3.6), no gene assigned.
Subsystem: pyridoxal 5'-phosphate biosynthesis II

- ATP + L-Glutamate + UDP-N-acetylmuramoyl-L-alanine => UDP-N-acetyl-alpha-D-muramoyl-L-alanyl-L-glutamate + ADP + Phosphate + H+ in the cytosol. rxn47267_c0 (EC 6.3.2.aa), no gene assigned.
- H2O + ATP + UDP-N-acetyl-alpha-D-muramoyl-L-alanyl-L-glutamate => PPi + AMP + 2 H+ + UDP-N-acetylmuramoyl-L-alanyl-D-glutamate in the cytosol. rxn41387_c0 (EC 5.1.1.e), no gene assigned.
Subsystem: UDP-N-acetylmuramoyl-pentapeptide biosynthesis III (meso-diaminopimelate containing)

- Pyruvate + L-Histidine => L-Alanine in the cytosol. rxn45106_c0 (EC 2.6.1.58), no gene assigned.
Subsystem: L-histidine degradation V

- Dehydroalanine => 2-iminiopropanoate in the cytosol. rxn41492_c0, no gene assigned.
- H2O + 2-iminiopropanoate => NH3 + Pyruvate in the cytosol. rxn44493_c0, no gene assigned.
Subsystem: L-methionine biosynthesis I

- L-Cysteine => H+ + H2S + Dehydroalanine in the cytosol. rxn47875_c0, no gene assigned.
Subsystem: L-cysteine degradation II

- GSH + S => S-Sulfanylglutathione in the cytosol. R08677 (EC 1.13.11.18), no gene assigned.
Subsystem: sulfur oxidation II (Fe+3-dependent)

- H2O + O2 + S-Sulfanylglutathione => GSH + H+ + Sulfite in the cytosol. S-sulfanylglutathione:oxygen oxidoreductase (EC 1.13.11.18), no gene assigned.
Subsystem: sulfide oxidation III (persulfide dioxygenase)

- Phosphate + Maltotetraose => Glucose-1-phosphate + Amylotriose in the cytosol. maltodextrin phosphorylase (EC 2.4.1.1), no gene assigned.
Subsystem: glycogen degradation I